A KEGG organism pathway
Organism: Chlamydia psittaci RD1 (Prokaryotes > Bacteria > Chlamydiota > Chlamydia)
Derived from the reference map by orthology, which does not show that the pathway is active here.

## Reaction sequence 1
1) Phosphatidate => CDP-diacylglycerol. CTP + Phosphatidate <=> Diphosphate + CDP-diacylglycerol (R01799, EC 2.7.7.41). Catalysed by phosphatidate cytidylyltransferase: Cpsi_1881.
2) CDP-diacylglycerol => Phosphatidylserine. CDP-diacylglycerol + L-Serine <=> CMP + Phosphatidylserine (R01800, EC 2.7.8.8). Catalysed by CDP-diacylglycerol---serine O-phosphatidyltransferase: Cpsi_7661.
3) Phosphatidylserine => Phosphatidylethanolamine. Phosphatidylserine <=> Phosphatidylethanolamine + CO2 (R02055, EC 4.1.1.65). Catalysed by phosphatidylserine decarboxylase: Cpsi_9131.

## Further reactions
sn-Glycerol 3-phosphate <=> Glycerone phosphate. sn-Glycerol 3-phosphate + NAD+ <=> Glycerone phosphate + NADH + H+ (R00842, EC 1.1.1.94). Catalysed by glycerol-3-phosphate dehydrogenase (NAD(P)+): Cpsi_8971.
1-Acyl-sn-glycerol 3-phosphate => Phosphatidate. Phosphatidate + CoA <=> 1-Acyl-sn-glycerol 3-phosphate + Acyl-CoA (R02241, EC 2.3.1.51). Catalysed by 1-acyl-sn-glycerol-3-phosphate acyltransferase: Cpsi_1861, Cpsi_8291.
sn-Glycerol 3-phosphate <=> Glycerone phosphate. sn-Glycerol 3-phosphate + NADP+ <=> Glycerone phosphate + NADPH + H+ (R00844, EC 1.1.1.94). Catalysed by glycerol-3-phosphate dehydrogenase (NAD(P)+): Cpsi_8971.
sn-Glycerol 3-phosphate => 1-Acyl-sn-glycerol 3-phosphate. sn-Glycerol 3-phosphate + Acyl-CoA <=> 1-Acyl-sn-glycerol 3-phosphate + CoA (R00851, EC 2.3.1.15). Catalysed by glycerol-3-phosphate O-acyltransferase: Cpsi_7961.
CDP-diacylglycerol => Phosphatidylglycerophosphate. CDP-diacylglycerol + sn-Glycerol 3-phosphate <=> CMP + Phosphatidylglycerophosphate (R01801, EC 2.7.8.5). Catalysed by CDP-diacylglycerol---glycerol-3-phosphate 3-phosphatidyltransferase: Cpsi_1381, Cpsi_8071.

## Compounds on the reference map, across all species
Acyl-CoA; L-Serine; Acetaldehyde; sn-Glycerol 3-phosphate; Glycerone phosphate; Choline; Phosphatidylcholine; Ethanolamine; CDP-diacylglycerol; CDP-choline; Phosphatidylglycerol; Ethanolamine phosphate; Phosphatidylethanolamine; Phosphatidate; CDP-glycerol; CDP-ethanolamine; Choline phosphate; sn-Glycerol 1-phosphate; 1,2-Diacyl-sn-glycerol; sn-Glycero-3-phosphocholine; 1-Acyl-sn-glycerol 3-phosphate; 1-Phosphatidyl-D-myo-inositol; N-Methylethanolamine phosphate; sn-Glycero-3-phosphoethanolamine; Phosphatidyl-N-methylethanolamine; Acetylcholine; Phosphatidylserine; Acylglycerone phosphate; 1-Acylglycerophosphoinositol; L-Serine-phosphoethanolamine; Phosphatidylglycerophosphate; 2-Acyl-sn-glycerol 3-phosphate; 1-Acyl-sn-glycero-3-phosphocholine; 2-Acyl-sn-glycero-3-phosphocholine; Phosphatidyl-N-dimethylethanolamine; 1-Acyl-sn-glycero-3-phosphoethanolamine; 3-(O-Geranylgeranyl)-sn-glycerol 1-phosphate; 2,3-Bis-(O-geranylgeranyl)-sn-glycerol 1-phosphate; 2-Acyl-sn-glycero-3-phosphoethanolamine; 2-Acyl-sn-glycero-3-phosphoserine; Aminoacyl-phosphatidylglycerol; Cardiolipin; Triethanolamine; Diethanolamine; Phosphodimethylethanolamine; CDP-2,3-bis-(O-geranylgeranyl)-sn-glycerol; 1-Acyl-sn-glycero-3-phosphoserine; 1-Acyl-sn-glycero-3-phosphoglycerol; Monolysocardiolipin; Diacylglycerylhomoserine; Diacylglyceryl-N,N,N-trimethylhomoserine; 2,3-Bis-(O-geranylgeranyl)-sn-glycero-1-phospho-L-serine; 2,3-Bis-(O-phytanyl)-sn-glycerol 1-phosphate; Heptaprenylglyceryl phosphate; Heptaprenylglycerol; Diacetylheptaprenylglycerol

Name of this pathway: Glycerophospholipid metabolism - Chlamydia psittaci RD1
KEGG pathway chr00564
Class: Metabolism > Lipid metabolism

## Modules complete in this genome
Phosphatidylethanolamine (PE) biosynthesis, PA => PS => PE (M00093)

## Related pathways
Glycolysis / Gluconeogenesis; Glycine, serine and threonine metabolism; Glycerolipid metabolism; Pyruvate metabolism
